SRR9220222.asm1 (Gibbons-Lab/2021_microbiome_course_data): Xenobiotic tolerance
Organism: an organism or community that the file does not name
11 reactions and 4 genes.
The model file names no subsystems; reactions are grouped by the subsystem or pathway that their identifiers have in BiGG, VMH, KEGG or MetaCyc, so a group may be only a fragment of its pathway.

1. TNT nitroreductase 4 Hydroxylamino 2 6 dinitrotoluene (TNTR1)
   H+ + 2 NADPH + 2 4 6 Trinitrotoluene => 4 Hydroxylamino 2 6 dinitrotoluene + H2O + 2 NADP+  (cytosol)
   Genes: k141_258_45

2. 2 4 6 dinitrotoluene meisenheimer dihydrideTNT derived hydroxylamines condensation (TNTHAC1)
   4 Hydroxylamino 2 6 dinitrotoluene + 2 4 6 trinitrotoluene Meisenheimer dihydride complex => N N bis 3 5 dinitrotolyl amine + H2O + Nitrite  (cytosol)
   Genes: none (spontaneous)

3. N N bis 3 5 dinitrotolyl  amine extrusion pump (DNTAep)
   N N bis 3 5 dinitrotolyl amine [cytosol] + H+ [periplasm] => N N bis 3 5 dinitrotolyl amine [extracellular space] + H+ [cytosol]
   Genes: k141_160_18 and k141_288_18

4. TNT nitroreductase 4 Hydroxylamino 2 6 dinitrotoluene (TNTR1x)
   H+ + 2 NADH + 2 4 6 Trinitrotoluene => 4 Hydroxylamino 2 6 dinitrotoluene + H2O + 2 NAD+  (cytosol)
   Genes: k141_178_4 or k141_258_45

5. TNT nitroreductase 2 Hydroxylamino 4 6 dinitrotoluene (TNTR2)
   H+ + 2 NADPH + 2 4 6 Trinitrotoluene => 2 Hydroxylamino 4 6 dinitrotoluene + H2O + 2 NADP+  (cytosol)
   Genes: k141_258_45

6. 2 4 6 dinitrotoluene meisenheimer dihydrideTNT derived hydroxylamines condensation (TNTHAC2)
   2 Hydroxylamino 4 6 dinitrotoluene + 2 4 6 trinitrotoluene Meisenheimer dihydride complex => N 2 methyl 3 5 dinitrophenyl 4 methyl 3 5 dinitroaniline + H2O + Nitrite  (cytosol)
   Genes: none (spontaneous)

7. N  2 methyl 3 5 dinitrophenyl  4 methyl 3 5 dinitroaniline extrusion pump (MDNTHAep)
   N 2 methyl 3 5 dinitrophenyl 4 methyl 3 5 dinitroaniline [cytosol] + H+ [periplasm] => N 2 methyl 3 5 dinitrophenyl 4 methyl 3 5 dinitroaniline [extracellular space] + H+ [cytosol]
   Genes: k141_160_18 and k141_288_18

8. TNT nitroreductase 2 Hydroxylamino 4 6 dinitrotoluene (TNTR2x)
   H+ + 2 NADH + 2 4 6 Trinitrotoluene => 2 Hydroxylamino 4 6 dinitrotoluene + H2O + 2 NAD+  (cytosol)
   Genes: k141_258_45

9. TNT nitroreductase Meisenheimer monohydride complex forming (TNTR3)
   H+ + NADPH + 2 2 4 6 Trinitrotoluene => NADP+ + 2 2 4 6 Trinitrotoluene Meisenheimer monohydride complex  (cytosol)
   Genes: k141_258_45

10. TNT nitroreductase Meisenheimer dihydride complex forming (TNTR4)
   H+ + NADPH + 2 2 4 6 Trinitrotoluene Meisenheimer monohydride complex => NADP+ + 2 2 4 6 trinitrotoluene Meisenheimer dihydride complex  (cytosol)
   Genes: k141_258_45

11. 2 4 6 trinitrotoluene extrusion pump (TNTep)
   H+ [periplasm] + 2 4 6 Trinitrotoluene [cytosol] => H+ [cytosol] + 2 4 6 Trinitrotoluene [extracellular space]
   Genes: k141_160_18 and k141_288_18

Genes: k141_160_18, k141_288_18, k141_258_45, k141_178_4